Model Exported from COBRA Toolbox (emilpaulitz/PCM): MetaCyc:L-isoleucine biosynthesis I (from threonine)
Organism: an organism or community that the file does not name
4 reactions and 3 genes.

reaction | equation | compartment | EC | gene rule | PMID
R05070: (R)-2,3-Dihydroxy-3-methylpentanoate hydro-lyase | (R)-2,3-Dihydroxy-3-methylpentanoate + 0.599089 prot_G00858 => H2O, water + (S)-3-Methyl-2-oxopentanoic acid | chloroplast | 4.2.1.9 | ATSah_0_3G33370 | -
R02199_REV: L-Isoleucine:2-oxoglutarate aminotransferase (reversible) | Glutamate + (S)-3-Methyl-2-oxopentanoic acid + 0.0598898 prot_G00881 => alpha-Ketoglutarate, 2-Oxoglutarate + H+, proton + L-Isoleucine | chloroplast | 2.6.1.42 | ATSah_0_3G45070 | -
R02199: L-Isoleucine:2-oxoglutarate aminotransferase | alpha-Ketoglutarate, 2-Oxoglutarate + H+, proton + L-Isoleucine + 0.0598898 prot_G00881 => Glutamate + (S)-3-Methyl-2-oxopentanoic acid | chloroplast | 2.6.1.42 | ATSah_0_3G45070 | -
R08648: pyruvate:2-oxobutanoate acetaldehydetransferase (decarboxylating) | Pyruvate + 2 H+, proton + 2-Oxobutanoate + 1.04377 prot_G00900 => (S)-2-Aceto-2-hydroxybutanoate + CO2, carbon dioxide | chloroplast | 2.2.1.6 | ATSah_0_3G44010 | -

Genes: ATSah_0_3G45070, ATSah_0_3G33370, ATSah_0_3G44010